Nicotinate and nicotinamide metabolism in Lactobacillus sp. UMNPBX18
Subsystem of Lactobacillus sp. UMNPBX18 (Tjmoutinho/Lactobacillus), a genome-scale metabolic model of Lactobacillus sp. UMNPBX18. It holds 12 reactions and 11 genes.
The model file names no subsystems; reactions are grouped by the subsystem or pathway that their identifiers have in BiGG, VMH, KEGG or MetaCyc, so a group may be only a fragment of its pathway.

1. ATP:NAD+ 2'-phosphotransferase (rxn00077_c), EC 2.7.1.23
   ATP + NAD <-> NADP + ADP + H+  (cytosol)
   Genes: 2042029_._3_._peg_._2115

2. Nicotinate D-ribonucleotide phosphohydrolase (rxn02400_c), EC 3.1.3.5
   H2O + Nicotinate ribonucleotide -> Phosphate + Nicotinate D-ribonucleoside  (cytosol)
   Genes: 2042029_._3_._peg_._2106 or 2042029_._3_._peg_._2107

3. Nicotinate D-ribonucleoside:orthophosphate ribosyltransferase (rxn01647_c), EC 2.4.2.1
   Phosphate + Nicotinate D-ribonucleoside <-> H+ + Niacin + Ribose 1-phosphate  (cytosol)
   Genes: 2042029_._3_._peg_._1595

4. Nicotinate D-ribonucleotide:diphosphate phosphoribosyltransferase (rxn01265_c), EC 2.4.2.11
   PPi + Nicotinate ribonucleotide <-> PRPP + Niacin  (cytosol)
   Genes: 2042029_._3_._peg_._1505 or 2042029_._3_._peg_._1787

5. Nicotinate-nucleotide:pyrophosphate phosphoribosyltransferase (carboxylating) (rxn02402_c), EC 2.4.2.19
   H+ + PRPP + Quinolinate -> CO2 + PPi + Nicotinate ribonucleotide  (cytosol)
   Genes: 2042029_._3_._peg_._334

6. ATP:nicotinamide-nucleotide adenylyltransferase (rxn02155_c), EC 2.7.7.1, 2.7.7.18
   ATP + Nicotinate ribonucleotide <-> PPi + Deamido-NAD  (cytosol)
   Genes: 2042029_._3_._peg_._1067 or 2042029_._3_._peg_._1067

7. deamido-NAD+:ammonia ligase (AMP-forming) (rxn00138_c), EC 6.3.1.5, 6.3.5.1
   ATP + NH3 + Deamido-NAD -> NAD + PPi + AMP + 2 H+  (cytosol)
   Genes: 2042029_._3_._peg_._1786

8. N-Ribosylnicotinamide:orthophosphate ribosyltransferase (rxn01646_c), EC 2.4.2.1
   Phosphate + N-Ribosylnicotinamide <-> H+ + Nicotinamide + Ribose 1-phosphate  (cytosol)
   Genes: 2042029_._3_._peg_._1595

9. Nicotinamide amidohydrolase (rxn00938_c), EC 3.5.1.19, 3.5.1.4
   H2O + Nicotinamide -> NH3 + Niacin  (cytosol)
   Genes: 2042029_._3_._peg_._1504

10. Nicotinamide ribonucleotide phosphohydrolase (rxn01670_c), EC 3.1.3.5
   H2O + Nicotinamide ribonucleotide -> Phosphate + N-Ribosylnicotinamide  (cytosol)
   Genes: 2042029_._3_._peg_._2106 or 2042029_._3_._peg_._2107

11. ATP:N-ribosylnicotinamide 5'-phosphotransferase (rxn01671_c), EC 2.7.1.22
   ATP + N-Ribosylnicotinamide <-> ADP + H+ + Nicotinamide ribonucleotide  (cytosol)
   Genes: 2042029_._3_._peg_._376

12. ATP:nicotinamide-nucleotide adenylyltransferase (rxn00105_c), EC 2.7.7.1, 2.7.7.18
   ATP + Nicotinamide ribonucleotide <-> NAD + PPi  (cytosol)
   Genes: 2042029_._3_._peg_._1067

Genes: 2042029_._3_._peg_._2106, 2042029_._3_._peg_._2107, 2042029_._3_._peg_._334, 2042029_._3_._peg_._1504, 2042029_._3_._peg_._1067, 2042029_._3_._peg_._1595, 2042029_._3_._peg_._1505, 2042029_._3_._peg_._1787, 2042029_._3_._peg_._376, 2042029_._3_._peg_._2115, 2042029_._3_._peg_._1786